One subsystem of AGORA2 Escherichia coli UMNK88, a genome-scale metabolic model of Escherichia coli UMNK88, version 2.01: 5 reactions and 3 genes.

1. galactarate dehydratase, EC 4.2.1.42
   D-Galactarate → 5-Dehydro-4-deoxy-D-glucarate + H2O  (cytosol)
   Genes: UMNK88_RS19315

2. 5-dehydro-4-deoxyglucarate aldolase, EC 4.1.2.20
   5-Dehydro-4-deoxy-D-glucarate → 2-Hydroxy-3-oxopropanoate + Pyruvate  (cytosol)
   Genes: UMNK88_RS19305

3. 2-dehydro-3-deoxyglucarate aldolase (EC 4.1.2.20)
   2-Hydroxy-3-oxopropanoate + Pyruvate ⇌ 2-Dehydro-3-deoxy-D-glucarate  (cytosol)
   Genes: UMNK88_RS19305

4. glucarate dehydratase, EC 4.2.1.40
   D-glucarate(2-) → 5-Dehydro-4-deoxy-D-glucarate + H2O  (cytosol)
   Genes: UMNK88_RS17275

5. D-glucarate hydro-lyase, EC 4.2.1.40
   D-glucarate(2-) → 2-Dehydro-3-deoxy-D-glucarate + H2O  (cytosol)
   Genes: UMNK88_RS17275

Genes: UMNK88_RS19305, UMNK88_RS19315, UMNK88_RS17275

Subsystem: Ascorbate and aldarate metabolism